EMBL GEMs Ruminococcus albus 7 DSM 20455: Transport
Organism: Ruminococcus albus 7 DSM 20455
51 reactions and 30 genes.
The model file names no subsystems; reactions are grouped by the subsystem or pathway that their identifiers have in BiGG, VMH, KEGG or MetaCyc, so a group may be only a fragment of its pathway.

reaction | equation | compartment | EC | gene rule | PMID
2 Phosphoglycolate transport inout via proton symport | H+ [extracellular space] + 2-Phosphoglycolate [extracellular space] <=> 2-Phosphoglycolate [cytosol] + H+ [cytosol] | several | - | - | -
5 Methylthio D ribose transport inout via proton symport | 5-Methylthio-D-ribose [extracellular space] + H+ [extracellular space] <=> 5-Methylthio-D-ribose [cytosol] + H+ [cytosol] | several | - | - | -
L arabinitol transport via passive diffusion | L Arabinitol [extracellular space] <=> L Arabinitol [cytosol] | several | - | - | -
Adenosine transport in via proton symport | Adenosine [extracellular space] + H+ [extracellular space] => Adenosine [cytosol] + H+ [cytosol] | several | - | - | -
L-arabinose transport via ABC system | ATP [cytosol] + H2O [cytosol] + L-Arabinose [extracellular space] => ADP [cytosol] + L-Arabinose [cytosol] + H+ [cytosol] + Phosphate [cytosol] | several | 3.6.3.17 | WP_013497208.1 and WP_013498482.1 and WP_013499755.1 | -
Calcium efflux  via ABC system | ATP [cytosol] + Calcium [cytosol] + H2O [cytosol] => ADP [cytosol] + H+ [cytosol] + Phosphate [cytosol] + Calcium [extracellular space] | several | 3.6.3, 3.6.3.8 | WP_013498225.1 | -
Cadmium transport out via ABC system | ATP [cytosol] + Cadmium [cytosol] + H2O [cytosol] => ADP [cytosol] + H+ [cytosol] + Phosphate [cytosol] + Cadmium [extracellular space] | several | 3.6.3.46 | WP_013497771.1 or WP_013498745.1 | -
Cadminum transport out via antiport | Cadmium [cytosol] + H+ [extracellular space] + Potassium [extracellular space] => H+ [cytosol] + Potassium [cytosol] + Cadmium [extracellular space] | several | - | WP_013498484.1 | -
Choline transport via ABC system | ATP [cytosol] + H2O [cytosol] + Choline [extracellular space] => ADP [cytosol] + Choline [cytosol] + H+ [cytosol] + Phosphate [cytosol] | several | - | - | -
Chloride transport via proton antiport (2:1) (periplasm) | H+ [cytosol] + 2 Chloride [extracellular space] <=> 2 Chloride [cytosol] + H+ [extracellular space] | several | - | - | -
Cobalt transport via ABC system | ATP [cytosol] + H2O [cytosol] + Co2+ [extracellular space] => ADP [cytosol] + Co2+ [cytosol] + H+ [cytosol] + Phosphate [cytosol] | several | - | WP_013497622.1 and WP_013497624.1 and WP_013497625.1 | -
Cytidine transport in via proton symport | Cytidine [extracellular space] + H+ [extracellular space] => Cytidine [cytosol] + H+ [cytosol] | several | - | - | -
Dodecanoate transport via proton symport | Dodecanoate (n-C12:0) [periplasm] + H+ [periplasm] => Dodecanoate (n-C12:0) [cytosol] + H+ [cytosol] | several | - | - | -
Dipeptide transport via ABC system  cgly | ATP [cytosol] + H2O [cytosol] + Cys-Gly [extracellular space] => ADP [cytosol] + Cys-Gly [cytosol] + H+ [cytosol] + Phosphate [cytosol] | several | - | - | -
Iron (II) transport via ABC system | ATP [cytosol] + H2O [cytosol] + Fe2+ [extracellular space] => ADP [cytosol] + Fe2+ [cytosol] + H+ [cytosol] + Phosphate [cytosol] | several | - | WP_013497739.1 or WP_013498009.1 or WP_013499150.1 or (WP_013497739.1 and WP_013498008.1) | -
Galactitol transport via PEP:Pyr PTS | Phosphoenolpyruvate [cytosol] + Galactitol [extracellular space] => Galactitol 1-phosphate [cytosol] + Pyruvate [cytosol] | several | - | - | -
D-galacturonate transport via proton symport, reversible | D-Galacturonate [extracellular space] + H+ [extracellular space] <=> D-Galacturonate [cytosol] + H+ [cytosol] | several | - | - | -
L-glutamine transport via ABC system | ATP [cytosol] + H2O [cytosol] + L-Glutamine [extracellular space] => ADP [cytosol] + L-Glutamine [cytosol] + H+ [cytosol] + Phosphate [cytosol] | several | 3.6.3.21 | WP_013499020.1 and WP_013499022.1 and WP_080557315.1 | -
L-glutamate transport via ABC system | ATP [cytosol] + H2O [cytosol] + L-Glutamate [extracellular space] => ADP [cytosol] + L-Glutamate [cytosol] + H+ [cytosol] + Phosphate [cytosol] | several | 3.6.3.21 | WP_013497354.1 and WP_013497355.1 | -
Glucan transport via ATP transporter | ATP [cytosol] + H2O [cytosol] + Beta-1,3/1,4-glucan (Barley, n=6, Glc beta1->3,4 Glc) [extracellular space] => ADP [cytosol] + H+ [cytosol] + Phosphate [cytosol] + Beta-1,3/1,4-glucan (Barley, n=6, Glc beta1->3,4 Glc) [cytosol] | several | - | - | -
Glucan transport via ATP transporter | ATP [cytosol] + H2O [cytosol] + Beta-1,3/1,4-glucan (Barley, n=4, Glc beta1->3,4 Glc) [extracellular space] => ADP [cytosol] + H+ [cytosol] + Phosphate [cytosol] + Beta-1,3/1,4-glucan (Barley, n=4, Glc beta1->3,4 Glc) [cytosol] | several | - | - | -
Glycine betaine transport via proton symport, reversible | Glycine betaine [extracellular space] + H+ [extracellular space] <=> Glycine betaine [cytosol] + H+ [cytosol] | several | - | - | -
Indoleacetaldehyde transport  extracellular | Indole 3 acetaldehyde [cytosol] <=> Indole 3 acetaldehyde [extracellular space] | several | - | - | -
Lactose transport via ABC system (import) | ATP [cytosol] + H2O [cytosol] + Lactose [extracellular space] => ADP [cytosol] + H+ [cytosol] + Lactose [cytosol] + Phosphate [cytosol] | several | - | - | -
Laminoribiose transport via ABC-transporter | ATP [cytosol] + H2O [cytosol] + Laminaribiose [extracellular space] => ADP [cytosol] + H+ [cytosol] + Phosphate [cytosol] + Laminaribiose [cytosol] | several | - | - | -
Maltose transport via ABC system | ATP [cytosol] + H2O [cytosol] + Maltose [extracellular space] => ADP [cytosol] + H+ [cytosol] + Maltose [cytosol] + Phosphate [cytosol] | several | 3.6.3.19 | - | -
Maltohexaose transport via ABC system | ATP [cytosol] + H2O [cytosol] + Maltohexaose [extracellular space] => ADP [cytosol] + H+ [cytosol] + Maltohexaose [cytosol] + Phosphate [cytosol] | several | - | - | -
L-methionine transport via ABC system | ATP [cytosol] + H2O [cytosol] + L-Methionine [extracellular space] => ADP [cytosol] + H+ [cytosol] + L-Methionine [cytosol] + Phosphate [cytosol] | several | - | WP_013498529.1 and WP_013498530.1 and WP_028504193.1 | -
Magnesium transport in/out via permease (no H+) | Magnesium [extracellular space] => Magnesium [cytosol] | several | - | WP_013483676.1 or WP_013497171.1 | -
Manganese transport via ABC system | ATP [cytosol] + H2O [cytosol] + Mn2+ [extracellular space] => ADP [cytosol] + H+ [cytosol] + Mn2+ [cytosol] + Phosphate [cytosol] | several | 3.6.3.35 | WP_013497781.1 | -
Ammonia ireversible transport (periplasm) | H+ [periplasm] + Ammonium [periplasm] => H+ [cytosol] + Ammonium [cytosol] | several | - | WP_013483901.1 | -
Nitrite transport in via proton symport, reversible | H+ [extracellular space] + Nitrite [extracellular space] <=> H+ [cytosol] + Nitrite [cytosol] | several | - | - | -
O-antigen unit (O5) translocase | H+ [periplasm] + Undecaprenyl diphosphate galactose-rhamnose-mannose-abequose-acetyl [cytosol] => H+ [cytosol] + Undecaprenyl diphosphate galactose-rhamnose-mannose-abequose-acetyl [periplasm] | several | - | - | -
O-antigen unit (O5) translocase | Undecaprenyl diphosphate galactose-rhamnose-mannose-abequose-acetyl [periplasm] => Undecaprenyl diphosphate galactose-rhamnose-mannose-abequose-acetyl [extracellular space] | several | - | - | -
Octadecanoate transport via proton symport | H+ [periplasm] + Octadecanoate (n-C18:0) [periplasm] => H+ [cytosol] + Octadecanoate (n-C18:0) [cytosol] | several | - | - | -
Octadecenoate transport via proton symport | H+ [periplasm] + Octadecenoate (n-C18:1) [periplasm] => H+ [cytosol] + Octadecenoate (n-C18:1) [cytosol] | several | - | - | -
PACt2r | H+ [extracellular space] + Phenylacetic acid [extracellular space] <=> H+ [cytosol] + Phenylacetic acid [cytosol] | several | - | - | -
Pdima translocase | Phthiocerol dimycocerosate A (Mtb) [cytosol] => Phthiocerol dimycocerosate A (Mtb) [extracellular space] | several | - | - | -
Phosphate transport in/out via three Na+ symporter | 3 Sodium [extracellular space] + Phosphate [extracellular space] => 3 Sodium [cytosol] + Phosphate [cytosol] | several | - | WP_013498545.1 | -
Raffinose transport in via proton symport | H+ [extracellular space] + Raffinose [extracellular space] => H+ [cytosol] + Raffinose [cytosol] | several | - | - | -
Sulfate transport in via proton symport | H+ [extracellular space] + Sulfate [extracellular space] => H+ [cytosol] + Sulfate [cytosol] | several | - | WP_050793318.1 | -
Sulfur diffusion | Sulfur [extracellular space] <=> Sulfur [cytosol] | several | - | none (spontaneous) | -
Thymine transport inout via proton symport | H+ [extracellular space] + Thymine [extracellular space] <=> H+ [cytosol] + Thymine [cytosol] | several | - | - | -
Uracil transport in via proton symport | H+ [extracellular space] + Uracil [extracellular space] => H+ [cytosol] + Uracil [cytosol] | several | - | WP_013497856.1 | -
Xylotriose ABC transport | ATP [cytosol] + H2O [cytosol] + Xylotriose [extracellular space] => ADP [cytosol] + H+ [cytosol] + Phosphate [cytosol] + Xylotriose [cytosol] | several | - | - | -
Oligo-xylan ABC transport | ATP [cytosol] + H2O [cytosol] + Xylan (4 backbone units, 1 glcur side chain) [extracellular space] => ADP [cytosol] + H+ [cytosol] + Phosphate [cytosol] + Xylan (4 backbone units, 1 glcur side chain) [cytosol] | several | - | - | -
Xylobiose ABC transport | ATP [cytosol] + H2O [cytosol] + Xylobiose [extracellular space] => ADP [cytosol] + H+ [cytosol] + Phosphate [cytosol] + Xylobiose [cytosol] | several | - | - | -
Copper transport via ABC system | ATP [cytosol] + H2O [cytosol] + Cu2+ [extracellular space] => ADP [cytosol] + Cu2+ [cytosol] + H+ [cytosol] + Phosphate [cytosol] | several | 3.6.3.4 | - | -
Copper export via ATPase | ATP [cytosol] + Cu2+ [cytosol] + H2O [cytosol] => ADP [cytosol] + H+ [cytosol] + Phosphate [cytosol] + Cu2+ [extracellular space] | several | 3.6.3.4 | WP_013483703.1 | -
Zinc transport out via antiport | Zinc [cytosol] + H+ [extracellular space] + Potassium [extracellular space] => H+ [cytosol] + Potassium [cytosol] + Zinc [extracellular space] | several | - | WP_013498484.1 | -
Zinc transport via ABC system | ATP [cytosol] + H2O [cytosol] + Zinc [extracellular space] => ADP [cytosol] + H+ [cytosol] + Phosphate [cytosol] + Zinc [cytosol] | several | 3.6.3.5 | WP_013497781.1 | -

Genes: WP_013497208.1, WP_013498482.1, WP_013499755.1, WP_013498225.1, WP_013497771.1, WP_013498745.1, WP_013498484.1, WP_013497622.1, WP_013497624.1, WP_013497625.1, WP_013483703.1, WP_013497739.1, WP_013498009.1, WP_013499150.1, WP_013498008.1, WP_013499020.1, WP_013499022.1, WP_080557315.1, WP_013497354.1, WP_013497355.1, WP_013498529.1, WP_013498530.1, WP_028504193.1, WP_013483676.1, WP_013497171.1, WP_013497781.1, WP_013483901.1, WP_013498545.1, WP_050793318.1, WP_013497856.1